A KEGG organism pathway
Organism: Mycobacterium canettii CIPT 140060008 (Prokaryotes > Bacteria > Actinomycetota > Mycobacterium)
Derived from the reference map by orthology, which does not show that the pathway is active here.

Reaction sequence 1:
1. 3-Phospho-D-glycerate => 3-Phosphonooxypyruvate. 3-Phospho-D-glycerate + NAD+ <=> 3-Phosphonooxypyruvate + NADH + H+ (R01513, EC 1.1.1.95). Catalysed by D-3-phosphoglycerate dehydrogenase / 2-oxoglutarate reductase: serA (BN44_10806), serA (BN44_60480).
2. 3-Phosphonooxypyruvate => O-Phospho-L-serine. O-Phospho-L-serine + 2-Oxoglutarate <=> 3-Phosphonooxypyruvate + L-Glutamate (R04173, EC 2.6.1.52). Catalysed by phosphoserine aminotransferase: serC (BN44_10965).
3. O-Phospho-L-serine => L-Serine. O-Phospho-L-serine + H2O <=> L-Serine + Orthophosphate (R00582, EC 3.1.3.3). Catalysed by phosphoserine phosphatase: serB (BN44_60538).

Reaction sequence 2:
1. 5-Amino-6-(1-D-ribitylamino)uracil => 5-Amino-5-(4-hydroxybenzyl)-6-(D-ribitylimino)-5,6-dihydrouracil. 5-Amino-6-(1-D-ribitylamino)uracil + L-Tyrosine + S-Adenosyl-L-methionine <=> 5-Amino-5-(4-hydroxybenzyl)-6-(D-ribitylimino)-5,6-dihydrouracil + Iminoglycine + L-Methionine + 5'-Deoxyadenosine (R12161, EC 2.5.1.147). Catalysed by FO synthase: fbiC (BN44_11312).
2. 5-Amino-5-(4-hydroxybenzyl)-6-(D-ribitylimino)-5,6-dihydrouracil => 7,8-Didemethyl-8-hydroxy-5-deazariboflavin. 5-Amino-5-(4-hydroxybenzyl)-6-(D-ribitylimino)-5,6-dihydrouracil + S-Adenosyl-L-methionine <=> 7,8-Didemethyl-8-hydroxy-5-deazariboflavin + Ammonia + L-Methionine + 5'-Deoxyadenosine (R12162, EC 4.3.1.32). Catalysed by FO synthase: fbiC.
3. New starting compound: (2S)-2-Phospholactate => (2S)-Lactyl-2-diphospho-5'-guanosine. (2S)-2-Phospholactate + GTP <=> (2S)-Lactyl-2-diphospho-5'-guanosine + Diphosphate (R09397, EC 2.7.7.68). Catalysed by 2-phospho-L-lactate/phosphoenolpyruvate guanylyltransferase: BN44_60466.
4. (2S)-Lactyl-2-diphospho-5'-guanosine + 7,8-Didemethyl-8-hydroxy-5-deazariboflavin => Coenzyme F420-0. 7,8-Didemethyl-8-hydroxy-5-deazariboflavin + (2S)-Lactyl-2-diphospho-5'-guanosine <=> Coenzyme F420-0 + GMP (R09398, EC 2.7.8.28). Catalysed by LPPG:FO 2-phospho-L-lactate transferase: cofD (BN44_70046).
5. Coenzyme F420-0 => Coenzyme F420-1. Coenzyme F420-0 + GTP + L-Glutamate <=> Coenzyme F420-1 + GDP + Orthophosphate (R09399, EC 6.3.2.31). Catalysed by dehydro coenzyme F420 reductase / coenzyme F420-0:L-glutamate ligase / coenzyme F420-1:gamma-L-glutamate ligase: fbiB (BN44_70047).
6. Coenzyme F420-1 => Coenzyme F420. Coenzyme F420-1 + GTP + L-Glutamate <=> Coenzyme F420 + GDP + Orthophosphate (R09400, EC 6.3.2.34). Catalysed by dehydro coenzyme F420 reductase / coenzyme F420-0:L-glutamate ligase / coenzyme F420-1:gamma-L-glutamate ligase: fbiB.

Reaction sequence 3 (genes listed for only part of it):
1. D-Ribulose 5-phosphate + Formaldehyde => D-arabino-Hex-3-ulose 6-phosphate. Reaction R05338. No gene is listed for this step.
2. D-arabino-Hex-3-ulose 6-phosphate => D-Fructose 6-phosphate. Reaction R05339. No gene is listed for this step.
3. D-Fructose 6-phosphate => D-Fructose 1,6-bisphosphate. ATP + D-Fructose 6-phosphate <=> ADP + D-Fructose 1,6-bisphosphate (R00756, EC 2.7.1.11). Catalysed by 6-phosphofructokinase 2: pfkB (BN44_40319); ATP-dependent phosphofructokinase / diphosphate-dependent phosphofructokinase: pfkA (BN44_60498).
4. D-Fructose 1,6-bisphosphate <=> D-Glyceraldehyde 3-phosphate. D-Fructose 1,6-bisphosphate <=> Glycerone phosphate + D-Glyceraldehyde 3-phosphate (R01068, EC 4.1.2.13). Catalysed by fructose-bisphosphate aldolase, class II: fba (BN44_10404).

Further reactions:
  Glycine => L-Serine. 5,10-Methylenetetrahydrofolate + Glycine + H2O <=> Tetrahydrofolate + L-Serine (R00945, EC 2.1.2.1). Catalysed by glycine hydroxymethyltransferase: glyA (BN44_10087), glyA (BN44_11217).
  2-Phospho-D-glycerate <=> Phosphoenolpyruvate. 2-Phospho-D-glycerate <=> Phosphoenolpyruvate + H2O (R00658, EC 4.2.1.11). Catalysed by enolase 1/2/3: eno (BN44_11138).
  Oxaloacetate => (S)-Malate. (S)-Malate + NAD+ <=> Oxaloacetate + NADH + H+ (R00342, EC 1.1.1.37). Catalysed by malate dehydrogenase: mdh (BN44_11386).
  Acetate <=> Acetyl phosphate. ATP + Acetate <=> ADP + Acetyl phosphate (R00315, EC 2.7.2.1). Catalysed by acetate kinase: ackA (BN44_10450).
  Acetyl phosphate <=> Acetyl-CoA. Acetyl-CoA + Orthophosphate <=> CoA + Acetyl phosphate (R00230, EC 2.3.1.8). Catalysed by phosphate acetyltransferase: pta (BN44_10449).
  Acetate <=> Acetyl-CoA. ATP + Acetate + CoA <=> AMP + Diphosphate + Acetyl-CoA (R00235, EC 6.2.1.1). Catalysed by acetyl-CoA synthetase: acs (BN44_120063).
  (2R)-3-Sulfolactate => 3-Sulfopyruvate. (2R)-3-Sulfolactate + NAD+ <=> 3-Sulfopyruvate + NADH + H+ (R07136, EC 1.1.1.37). Catalysed by malate dehydrogenase: mdh.
  D-Fructose 1,6-bisphosphate => D-Fructose 6-phosphate. D-Fructose 1,6-bisphosphate + H2O <=> D-Fructose 6-phosphate + Orthophosphate (R00762, EC 3.1.3.11). Catalysed by fructose-1,6-bisphosphatase II: BN44_11223.
  L-Serine => 5,10-Methylenetetrahydromethanopterin. L-Serine + 5,6,7,8-Tetrahydromethanopterin <=> 5,10-Methylenetetrahydromethanopterin + Glycine + H2O (R09099, EC 2.1.2.1). Catalysed by glycine hydroxymethyltransferase: glyA.
  2-Phospho-D-glycerate <=> 3-Phospho-D-glycerate (R01518, EC 5.4.2.11). Catalysed by 2,3-bisphosphoglycerate-dependent phosphoglycerate mutase: gpm (BN44_10542).
  Phosphoenolpyruvate => Enolpyruvoyl-2-diphospho-5'-guanosine. Phosphoenolpyruvate + GTP <=> Enolpyruvoyl-2-diphospho-5'-guanosine + Diphosphate (R12646, EC 2.7.7.105). Catalysed by 2-phospho-L-lactate/phosphoenolpyruvate guanylyltransferase: BN44_60466.
  Enolpyruvoyl-2-diphospho-5'-guanosine + 7,8-Didemethyl-8-hydroxy-5-deazariboflavin => Dehydro coenzyme F420-0. Enolpyruvoyl-2-diphospho-5'-guanosine + 7,8-Didemethyl-8-hydroxy-5-deazariboflavin <=> GMP + Dehydro coenzyme F420-0 (R12648, EC 2.7.8.28). Catalysed by LPPG:FO 2-phospho-L-lactate transferase: cofD.
  Dehydro coenzyme F420-0 => Coenzyme F420-0. Coenzyme F420-0 + FMN <=> Dehydro coenzyme F420-0 + Reduced FMN (R12720, EC 1.3.8.17). Catalysed by dehydro coenzyme F420 reductase / coenzyme F420-0:L-glutamate ligase / coenzyme F420-1:gamma-L-glutamate ligase: fbiB.
  S-(Hydroxymethyl)glutathione => S-Formylglutathione. S-(Hydroxymethyl)glutathione + NAD+ <=> S-Formylglutathione + NADH + H+ (R06983, EC 1.1.1.284). Catalysed by S-(hydroxymethyl)glutathione dehydrogenase / alcohol dehydrogenase: adhB (BN44_10831).

The pathway described above: Methane metabolism - Mycobacterium canettii CIPT 140060008
KEGG pathway mcq00680
Class: Metabolism > Energy metabolism

Methane is metabolized principally by methanotrophs and methanogens in the global carbon cycle. Methanotrophs consume methane as the only source of carbon, while methanogens produce methane as a metabolic byproduct. Methylotrophs, which are microorganisms that can obtain energy for growth by oxidizing one-carbon compounds, such as methanol and methane, are situated between methanotrophs and methanogens. Methanogens can obtain energy for growth by converting a limited number of substrates to methane under anaerobic conditions. Three types of methanogenic pathways are known: CO2 to methane, methanol to methane, and acetate to methane. Methanogens use 2-mercaptoethanesulfonate (CoM; coenzyme M) as the terminal methyl carrier in methanogenesis and have four enzymes for CoM biosynthesis. Coenzyme B-Coenzyme M heterodisulfide reductase (Hdr), requiring for the final reaction steps of methanogenic pathway, is divided into two types: cytoplasmic HdrABC in most methanogens and membrane-bound HdrED in Methanosarcina species. In methanotrophs and methyltrophs methane is oxidized to form formaldehyde, which is at the diverging point for further oxidation to CO2 for energy source and assimilation for biosynthesis. There are three pathways that convert formaldehyde to C2 or C3 compounds: serine pathway, ribulose monophosphate pathway, and xylulose monophosphate pathway. The first two pathways are found in prokaryotes and the third is found in yeast. As a special case of methylotrophs, various amines can be used as carbon sources in trimethylamine metabolism.

Modules complete in this genome:
  Serine biosynthesis, glycerate-3P => serine (M00020)
